A KEGG organism pathway
Organism: Pseudarthrobacter sp. NIBRBAC000502770 (Prokaryotes > Bacteria > Actinomycetota > Pseudarthrobacter)
The steps and any description are KEGG's general ones. This genome's genes are matched to them by orthology.
Only part of this genome's gene assignments is listed here.

[Genes]
* NIBR502770_14215: Hsp20 family protein [K13993]

Name of this pathway: Protein processing in endoplasmic reticulum - Pseudarthrobacter sp. NIBRBAC000502770
KEGG pathway psnb04141
Class: Genetic Information Processing > Folding, sorting and degradation
